KBase model GCF_000006745.1: Transport, Vacuolar
Organism: Vibrio cholerae O1 biovar El Tor str. N16961
3 reactions and 3 genes.
The model file names no subsystems; reactions are grouped by the subsystem or pathway that their identifiers have in BiGG, VMH, KEGG or MetaCyc, so a group may be only a fragment of its pathway.

1. H2Ot5
   H2O [cytosol] -> H2O [extracellular space]

2. GLUt2
   L-Glutamate [extracellular space] + H+ [extracellular space] <-> L-Glutamate [cytosol] + H+ [cytosol]
   Genes: VC1168

3. L-lysine transport out via proton antiport reversible
   L-Lysine [cytosol] + H+ [extracellular space] <-> L-Lysine [extracellular space] + H+ [cytosol]
   Genes: VC0136 and VC0481

Genes: VC1168, VC0136, VC0481